One subsystem of B_dorei (behzadk/ParaGEM), a genome-scale metabolic model of an organism or community that the file does not name: 9 reactions and 9 genes.
The model file names no subsystems; reactions are grouped by the subsystem or pathway that their identifiers have in BiGG, VMH, KEGG or MetaCyc, so a group may be only a fragment of its pathway.

1. D-serine dehydrogenase
   NADP+ + D-Serine <=> 2-Aminomalonate semialdehyde + H+ + NADPH  (cytosol)
   Genes: EEB23485_1

2. L-serine dehydrogenase, EC 1.1.1.276
   NADP+ + L-Serine <=> 2-Aminomalonate semialdehyde + H+ + NADPH  (cytosol)
   Genes: EEB23485_1

3. Phosphoglycerate dehydrogenase, EC 1.1.1.95
   3-Phospho-D-glycerate + NAD+ => 3-Phosphohydroxypyruvate + H+ + NADH  (cytosol)
   Genes: EEB24773_1

4. Phosphoserine transaminase, EC 2.6.1.52
   3-Phosphohydroxypyruvate + L-Glutamate => 2-Oxoglutarate + O-Phospho-L-serine  (cytosol)
   Genes: EEB24774_1

5. Phosphoserine phosphatase (L-serine), EC 3.1.3.3
   H2O + O-Phospho-L-serine => Phosphate + L-Serine  (cytosol)
   Genes: EEB24673_1

6. Glycine hydroxymethyltransferase, reversible, EC 2.1.2.1
   L-Serine + 5,6,7,8-Tetrahydrofolate <=> Glycine + H2O + 5,10-Methylenetetrahydrofolate  (cytosol)
   Genes: EEB24816_1

7. Glycine C-acetyltransferase, EC 2.3.1.37
   Acetyl-CoA + Glycine <=> L-2-Amino-3-oxobutanoate + CoA  (cytosol)
   Genes: EEB24665_1 or EEB25650_1

8. L-serine deaminase, EC 4.3.1.19
   L-Serine => Ammonium + Pyruvate  (cytosol)
   Genes: EEB23459_1 or EEB26632_1

9. D-serine deaminase, EC 4.3.1.18
   D-Serine => Ammonium + Pyruvate  (cytosol)
   Genes: EEB23459_1

Subsystem: Glycine and Serine Metabolism